Biotin metabolism in Helicobacter pylori Rif1
Subsystem of AGORA2 Helicobacter pylori Rif1, a genome-scale metabolic model of Helicobacter pylori Rif1, version 2.01. It holds 8 reactions and 8 genes.
Reactions are grouped by the subsystem they have in other AGORA2 strains.

reaction | equation | compartment | EC | gene rule | PMID
8-amino-7-oxononanoate synthase | L-alanine + H+ + Pimeloyl-CoA <-> 8-Amino-7-oxononanoate + CO2 + CoA | cytoplasm | 2.3.1.47 | - | -
adenosylmethionine-8-amino-7-oxononanoate transaminase | 8-Amino-7-oxononanoate + S-Adenosyl-L-methionine <-> S-Adenosyl-4-methylthio-2-oxobutanoate + 7,8-Diaminononanoate | cytoplasm | 2.6.1.62 | 1234365.3.1019.peg | -
dethiobiotin synthase | ATP + CO2 + 7,8-Diaminononanoate -> ADP + Dethiobiotin + 3 H+ + phosphate | cytoplasm | 6.3.3.3 | 1234365.3.30.peg | -
Biotin synthase | S-Adenosyl-L-methionine + Dethiobiotin + Sulfur -> Biotin + 5-Deoxyadenosine + H+ + L-methionine | cytoplasm | 2.8.1.6 | 1234365.3.1480.peg | -
Biotin sulfoxide reductase | d-biotin d-sulfoxide + H+ + NADH -> Biotin + H2O + NAD+ | cytoplasm | 1.-.-.- | C695_RS02085 or WP_000028305.1 | -
Biotin sulfoxide reductase | d-biotin d-sulfoxide + H+ + NADPH -> Biotin + H2O + NADP+ | cytoplasm | 1.-.-.- | C695_RS02085 or WP_000028305.1 | -
biotin-carboxyl-carrier-protein:carbon-dioxide ligase (ADP-forming) | Holocarboxylase (biotin covalent bound to Lys residue of apoC) + ATP + Bicarbonate -> ADP + Carboxybiotin-carboxyl-carrier protein + H+ + phosphate | cytoplasm | - | C695_RS01905 and unknown genes and C695_RS01900 | -
Malonyl-CoA methyltransferase BioC | S-Adenosyl-L-methionine + Malonyl-CoA -> S-Adenosyl-L-homocysteine + Malonyl-CoA methyl ester | cytoplasm | 2.1.1.197 | 1234365.3.1319.peg | -

Genes: 1234365.3.1019.peg, C695_RS02085, WP_000028305.1, C695_RS01905, C695_RS01900, 1234365.3.1480.peg, 1234365.3.30.peg, 1234365.3.1319.peg